EC_HMR (SysBioChalmers/EnzymeConstrained_humanModels): Transport, extracellular (part 7 of 9)
Organism: Homo sapiens
2174 reactions and 247 genes.
The model file names no subsystems; reactions are grouped by the subsystem or pathway that their identifiers have in BiGG, VMH, KEGG or MetaCyc, so a group may be only a fragment of its pathway.

- acetate [cytosol] + butyrate [extracellular] -> acetate [extracellular] + butyrate [cytosol]. HMR_6034, encoded by (SLC16A8) or (SLC16A6) or (SLC16A7) or (SLC16A3) or (SLC16A1) or (SLC16A4) or (SLC16A5).
- acetate [extracellular] + L-lactate [cytosol] -> acetate [cytosol] + L-lactate [extracellular]. HMR_6033, encoded by (SLC16A8) or (SLC16A6) or (SLC16A7) or (SLC16A3) or (SLC16A1) or (SLC16A4) or (SLC16A5).
- acetate [cytosol] + retinoate [extracellular] -> acetate [extracellular] + retinoate [cytosol]. HMR_6035, encoded by (SLC16A8) or (SLC16A6) or (SLC16A7) or (SLC16A3) or (SLC16A1) or (SLC16A4) or (SLC16A5).
- acetate [extracellular] + pyruvate [cytosol] -> acetate [cytosol] + pyruvate [extracellular]. (reversible), encoded by (SLC16A8) or (SLC16A6) or (SLC16A7) or (SLC16A3) or (SLC16A1) or (SLC16A4) or (SLC16A5).
- acetate [cytosol] + AKG [extracellular] -> acetate [extracellular] + AKG [cytosol]. (reversible), encoded by (SLC16A8) or (SLC16A6) or (SLC16A7) or (SLC16A3) or (SLC16A1) or (SLC16A4) or (SLC16A5).
- acetate [extracellular] + formate [cytosol] -> acetate [cytosol] + formate [extracellular]. (reversible), encoded by (SLC16A8) or (SLC16A6) or (SLC16A7) or (SLC16A3) or (SLC16A1) or (SLC16A4) or (SLC16A5).
- acetate [cytosol] + L-lactate [extracellular] -> acetate [extracellular] + L-lactate [cytosol]. (reversible), encoded by (SLC16A8) or (SLC16A6) or (SLC16A7) or (SLC16A3) or (SLC16A1) or (SLC16A4) or (SLC16A5).
- acetate [extracellular] + propanoate [cytosol] -> acetate [cytosol] + propanoate [extracellular]. (reversible), encoded by (SLC16A8) or (SLC16A6) or (SLC16A7) or (SLC16A3) or (SLC16A1) or (SLC16A4) or (SLC16A5).
- AKG [cytosol] + propanoate [extracellular] -> AKG [extracellular] + propanoate [cytosol]. HMR_6024, encoded by (SLC16A8) or (SLC16A6) or (SLC16A7) or (SLC16A3) or (SLC16A1) or (SLC16A4) or (SLC16A5).
- AKG [extracellular] + Na+ [extracellular] -> AKG [cytosol] + Na+ [cytosol]. HMR_4933, encoded by SLC25A19.
- AKG [cytosol] + cimetidine [extracellular] -> AKG [extracellular] + cimetidine [cytosol]. HMR_9588, encoded by (SLC22A7) or (SLC22A8) or (SLC22A6).
- AKG [extracellular] + 3 Na+ [extracellular] -> AKG [cytosol] + 3 Na+ [cytosol]. HMR_5992, encoded by SLC13A3.
- AKG [cytosol] + pyruvate [extracellular] -> AKG [extracellular] + pyruvate [cytosol]. HMR_6014, encoded by (SLC16A8) or (SLC16A6) or (SLC16A7) or (SLC16A3) or (SLC16A1) or (SLC16A4) or (SLC16A5).
- AKG [extracellular] + pyruvate [cytosol] -> AKG [cytosol] + pyruvate [extracellular]. (reversible), encoded by (SLC16A8) or (SLC16A6) or (SLC16A7) or (SLC16A3) or (SLC16A1) or (SLC16A4) or (SLC16A5).
- AKG [cytosol] + formate [extracellular] -> AKG [extracellular] + formate [cytosol]. HMR_6023, encoded by (SLC16A8) or (SLC16A6) or (SLC16A7) or (SLC16A3) or (SLC16A1) or (SLC16A4) or (SLC16A5).
- AKG [extracellular] + formate [cytosol] -> AKG [cytosol] + formate [extracellular]. (reversible), encoded by (SLC16A8) or (SLC16A6) or (SLC16A7) or (SLC16A3) or (SLC16A1) or (SLC16A4) or (SLC16A5).
- AKG [cytosol] + L-lactate [extracellular] -> AKG [extracellular] + L-lactate [cytosol]. HMR_6026, encoded by (SLC16A8) or (SLC16A6) or (SLC16A7) or (SLC16A3) or (SLC16A1) or (SLC16A4) or (SLC16A5).
- AKG [extracellular] + propanoate [cytosol] -> AKG [cytosol] + propanoate [extracellular]. (reversible), encoded by (SLC16A8) or (SLC16A6) or (SLC16A7) or (SLC16A3) or (SLC16A1) or (SLC16A4) or (SLC16A5).
- AKG [cytosol] + butyrate [extracellular] -> AKG [extracellular] + butyrate [cytosol]. HMR_6027, encoded by (SLC16A8) or (SLC16A6) or (SLC16A7) or (SLC16A3) or (SLC16A1) or (SLC16A4) or (SLC16A5).
- acetoacetate [cytosol] + AKG [extracellular] -> acetoacetate [extracellular] + AKG [cytosol]. (reversible), encoded by (SLC16A8) or (SLC16A6) or (SLC16A7) or (SLC16A3) or (SLC16A1) or (SLC16A4) or (SLC16A5).
- acetoacetate [extracellular] + formate [cytosol] -> acetoacetate [cytosol] + formate [extracellular]. (reversible), encoded by (SLC16A8) or (SLC16A6) or (SLC16A7) or (SLC16A3) or (SLC16A1) or (SLC16A4) or (SLC16A5).
- acetoacetate [cytosol] + L-lactate [extracellular] -> acetoacetate [extracellular] + L-lactate [cytosol]. (reversible), encoded by (SLC16A8) or (SLC16A6) or (SLC16A7) or (SLC16A3) or (SLC16A1) or (SLC16A4) or (SLC16A5).
- acetoacetate [extracellular] + propanoate [cytosol] -> acetoacetate [cytosol] + propanoate [extracellular]. (reversible), encoded by (SLC16A8) or (SLC16A6) or (SLC16A7) or (SLC16A3) or (SLC16A1) or (SLC16A4) or (SLC16A5).
- formate [cytosol] + propanoate [extracellular] -> formate [extracellular] + propanoate [cytosol]. HMR_6037, encoded by (SLC16A8) or (SLC16A6) or (SLC16A7) or (SLC16A3) or (SLC16A1) or (SLC16A4) or (SLC16A5).
- formate [extracellular] + L-lactate [cytosol] -> formate [cytosol] + L-lactate [extracellular]. HMR_6038, encoded by (SLC16A8) or (SLC16A6) or (SLC16A7) or (SLC16A3) or (SLC16A1) or (SLC16A4) or (SLC16A5).
- formate [cytosol] + pyruvate [extracellular] -> formate [extracellular] + pyruvate [cytosol]. HMR_6016, encoded by (SLC16A8) or (SLC16A6) or (SLC16A7) or (SLC16A3) or (SLC16A1) or (SLC16A4) or (SLC16A5).
- butyrate [cytosol] + formate [extracellular] -> butyrate [extracellular] + formate [cytosol]. HMR_6039, encoded by (SLC16A8) or (SLC16A6) or (SLC16A7) or (SLC16A3) or (SLC16A1) or (SLC16A4) or (SLC16A5).
- butyrate [extracellular] + L-lactate [cytosol] -> butyrate [cytosol] + L-lactate [extracellular]. HMR_6048, encoded by (SLC16A8) or (SLC16A6) or (SLC16A7) or (SLC16A3) or (SLC16A1) or (SLC16A4) or (SLC16A5).
- butyrate [cytosol] + pyruvate [extracellular] -> butyrate [extracellular] + pyruvate [cytosol]. HMR_6019, encoded by (SLC16A8) or (SLC16A6) or (SLC16A7) or (SLC16A3) or (SLC16A1) or (SLC16A4) or (SLC16A5).
- butyrate [extracellular] + pyruvate [cytosol] -> butyrate [cytosol] + pyruvate [extracellular]. (reversible), encoded by (SLC16A8) or (SLC16A6) or (SLC16A7) or (SLC16A3) or (SLC16A1) or (SLC16A4) or (SLC16A5).
- butyrate [cytosol] + propanoate [extracellular] -> butyrate [extracellular] + propanoate [cytosol]. HMR_6043, encoded by (SLC16A8) or (SLC16A6) or (SLC16A7) or (SLC16A3) or (SLC16A1) or (SLC16A4) or (SLC16A5).
- butyrate [extracellular] + formate [cytosol] -> butyrate [cytosol] + formate [extracellular]. (reversible), encoded by (SLC16A8) or (SLC16A6) or (SLC16A7) or (SLC16A3) or (SLC16A1) or (SLC16A4) or (SLC16A5).
- butyrate [cytosol] + retinoate [extracellular] -> butyrate [extracellular] + retinoate [cytosol]. HMR_6051, encoded by (SLC16A8) or (SLC16A6) or (SLC16A7) or (SLC16A3) or (SLC16A1) or (SLC16A4) or (SLC16A5).
- butyrate [extracellular] + propanoate [cytosol] -> butyrate [cytosol] + propanoate [extracellular]. (reversible), encoded by (SLC16A8) or (SLC16A6) or (SLC16A7) or (SLC16A3) or (SLC16A1) or (SLC16A4) or (SLC16A5).
- AKG [extracellular] + butyrate [cytosol] -> AKG [cytosol] + butyrate [extracellular]. (reversible), encoded by (SLC16A8) or (SLC16A6) or (SLC16A7) or (SLC16A3) or (SLC16A1) or (SLC16A4) or (SLC16A5).
- AKG [cytosol] + retinoate [extracellular] -> AKG [extracellular] + retinoate [cytosol]. HMR_6028, encoded by (SLC16A8) or (SLC16A6) or (SLC16A7) or (SLC16A3) or (SLC16A1) or (SLC16A4) or (SLC16A5).
- AKG [extracellular] + L-lactate [cytosol] -> AKG [cytosol] + L-lactate [extracellular]. (reversible), encoded by (SLC16A8) or (SLC16A6) or (SLC16A7) or (SLC16A3) or (SLC16A1) or (SLC16A4) or (SLC16A5).
- AKG [cytosol] + dehydroepiandrosterone sulfate [extracellular] -> AKG [extracellular] + dehydroepiandrosterone sulfate [cytosol]. HMR 9623, encoded by (SLC22A7) or (SLC22A11).
- AKG [extracellular] + retinoate [cytosol] -> AKG [cytosol] + retinoate [extracellular]. (reversible), encoded by (SLC16A8) or (SLC16A6) or (SLC16A7) or (SLC16A3) or (SLC16A1) or (SLC16A4) or (SLC16A5).
- AKG [cytosol] + estrone 3-sulfate [extracellular] -> AKG [extracellular] + estrone 3-sulfate [cytosol]. HMR 9624, encoded by (SLC22A7) or (SLC22A11).
- 2-hydroxybutyrate [extracellular] + AKG [cytosol] -> 2-hydroxybutyrate [cytosol] + AKG [extracellular]. (reversible), encoded by (SLC16A8) or (SLC16A6) or (SLC16A7) or (SLC16A3) or (SLC16A1) or (SLC16A4) or (SLC16A5).
- formate [cytosol] + retinoate [extracellular] -> formate [extracellular] + retinoate [cytosol]. HMR_6040, encoded by (SLC16A8) or (SLC16A6) or (SLC16A7) or (SLC16A3) or (SLC16A1) or (SLC16A4) or (SLC16A5).
- formate [extracellular] + pyruvate [cytosol] -> formate [cytosol] + pyruvate [extracellular]. (reversible), encoded by (SLC16A8) or (SLC16A6) or (SLC16A7) or (SLC16A3) or (SLC16A1) or (SLC16A4) or (SLC16A5).
- 2 chloride [extracellular] + formate [cytosol] -> 2 chloride [cytosol] + formate [extracellular]. HMR_8670, encoded by SLC26A6.
- formate [extracellular] + propanoate [cytosol] -> formate [cytosol] + propanoate [extracellular]. (reversible), encoded by (SLC16A8) or (SLC16A6) or (SLC16A7) or (SLC16A3) or (SLC16A1) or (SLC16A4) or (SLC16A5).
- formate [cytosol] + L-lactate [extracellular] -> formate [extracellular] + L-lactate [cytosol]. (reversible), encoded by (SLC16A8) or (SLC16A6) or (SLC16A7) or (SLC16A3) or (SLC16A1) or (SLC16A4) or (SLC16A5).
- formate [extracellular] + retinoate [cytosol] -> formate [cytosol] + retinoate [extracellular]. (reversible), encoded by (SLC16A8) or (SLC16A6) or (SLC16A7) or (SLC16A3) or (SLC16A1) or (SLC16A4) or (SLC16A5).
- propanoate [cytosol] + retinoate [extracellular] -> propanoate [extracellular] + retinoate [cytosol]. HMR_6044, encoded by (SLC16A8) or (SLC16A6) or (SLC16A7) or (SLC16A3) or (SLC16A1) or (SLC16A4) or (SLC16A5).
- L-lactate [cytosol] + propanoate [extracellular] -> L-lactate [extracellular] + propanoate [cytosol]. HMR_6042, encoded by (SLC16A8) or (SLC16A6) or (SLC16A7) or (SLC16A3) or (SLC16A1) or (SLC16A4) or (SLC16A5).
- H+ [extracellular] + L-lactate [extracellular] -> H+ [cytosol] + L-lactate [cytosol]. HMR_5998, encoded by (SLC16A8) or (SLC16A6) or (SLC16A7) or (SLC16A3) or (SLC16A1) or (SLC16A4) or (SLC16A5).
- L-lactate [cytosol] + pyruvate [extracellular] -> L-lactate [extracellular] + pyruvate [cytosol]. HMR_6018, encoded by (SLC16A8) or (SLC16A6) or (SLC16A7) or (SLC16A3) or (SLC16A1) or (SLC16A4) or (SLC16A5).
- L-lactate [extracellular] + Na+ [extracellular] -> L-lactate [cytosol] + Na+ [cytosol]. HMR_8515, no gene assigned.
- L-lactate [cytosol] + retinoate [extracellular] -> L-lactate [extracellular] + retinoate [cytosol]. HMR_6049, encoded by (SLC16A8) or (SLC16A6) or (SLC16A7) or (SLC16A3) or (SLC16A1) or (SLC16A4) or (SLC16A5).
- L-lactate [extracellular] + pyruvate [cytosol] -> L-lactate [cytosol] + pyruvate [extracellular]. (reversible), encoded by (SLC16A8) or (SLC16A6) or (SLC16A7) or (SLC16A3) or (SLC16A1) or (SLC16A4) or (SLC16A5).
- L-lactate [cytosol] + urate [extracellular] -> L-lactate [extracellular] + urate [cytosol]. HMR 9622, encoded by SLC22A12.
- L-lactate [extracellular] + propanoate [cytosol] -> L-lactate [cytosol] + propanoate [extracellular]. (reversible), encoded by (SLC16A8) or (SLC16A6) or (SLC16A7) or (SLC16A3) or (SLC16A1) or (SLC16A4) or (SLC16A5).
- propanoate [extracellular] + pyruvate [cytosol] -> propanoate [cytosol] + pyruvate [extracellular]. (reversible), encoded by (SLC16A8) or (SLC16A6) or (SLC16A7) or (SLC16A3) or (SLC16A1) or (SLC16A4) or (SLC16A5).
- propanoate [cytosol] + pyruvate [extracellular] -> propanoate [extracellular] + pyruvate [cytosol]. HMR_6017, encoded by (SLC16A8) or (SLC16A6) or (SLC16A7) or (SLC16A3) or (SLC16A1) or (SLC16A4) or (SLC16A5).
- propanoate [extracellular] + retinoate [cytosol] -> propanoate [cytosol] + retinoate [extracellular]. (reversible), encoded by (SLC16A8) or (SLC16A6) or (SLC16A7) or (SLC16A3) or (SLC16A1) or (SLC16A4) or (SLC16A5).
- retinoate [extracellular] -> retinoate [cytosol]. (reversible), no gene assigned.
- retinoate [cytosol] -> retinoate [extracellular]. HMR_8721, no gene assigned.
- acetoacetate [extracellular] + retinoate [cytosol] -> acetoacetate [cytosol] + retinoate [extracellular]. (reversible), encoded by (SLC16A8) or (SLC16A6) or (SLC16A7) or (SLC16A3) or (SLC16A1) or (SLC16A4) or (SLC16A5).
- pyruvate [extracellular] + retinoate [cytosol] -> pyruvate [cytosol] + retinoate [extracellular]. (reversible), encoded by (SLC16A8) or (SLC16A6) or (SLC16A7) or (SLC16A3) or (SLC16A1) or (SLC16A4) or (SLC16A5).
- acetate [extracellular] + retinoate [cytosol] -> acetate [cytosol] + retinoate [extracellular]. (reversible), encoded by (SLC16A8) or (SLC16A6) or (SLC16A7) or (SLC16A3) or (SLC16A1) or (SLC16A4) or (SLC16A5).
- L-lactate [extracellular] + retinoate [cytosol] -> L-lactate [cytosol] + retinoate [extracellular]. (reversible), encoded by (SLC16A8) or (SLC16A6) or (SLC16A7) or (SLC16A3) or (SLC16A1) or (SLC16A4) or (SLC16A5).
- butyrate [extracellular] + retinoate [cytosol] -> butyrate [cytosol] + retinoate [extracellular]. (reversible), encoded by (SLC16A8) or (SLC16A6) or (SLC16A7) or (SLC16A3) or (SLC16A1) or (SLC16A4) or (SLC16A5).
- acetate [extracellular] + butyrate [cytosol] -> acetate [cytosol] + butyrate [extracellular]. (reversible), encoded by (SLC16A8) or (SLC16A6) or (SLC16A7) or (SLC16A3) or (SLC16A1) or (SLC16A4) or (SLC16A5).
- acetoacetate [extracellular] + butyrate [cytosol] -> acetoacetate [cytosol] + butyrate [extracellular]. (reversible), encoded by (SLC16A8) or (SLC16A6) or (SLC16A7) or (SLC16A3) or (SLC16A1) or (SLC16A4) or (SLC16A5).
- butyrate [cytosol] + L-lactate [extracellular] -> butyrate [extracellular] + L-lactate [cytosol]. (reversible), encoded by (SLC16A8) or (SLC16A6) or (SLC16A7) or (SLC16A3) or (SLC16A1) or (SLC16A4) or (SLC16A5).
- ATP [cytosol] + H2O [cytosol] + urate [cytosol] -> ADP [cytosol] + Pi [cytosol] + urate [extracellular]. HMR_5446, encoded by ABCC4.
- urate [extracellular] -> urate [cytosol]. HMR_9198, encoded by SLC2A9.
- chloride [extracellular] + 2 sulfate [cytosol] -> chloride [cytosol] + 2 sulfate [extracellular]. HMR_6530, encoded by SLC26A6.
- 2 Na+ [extracellular] + sulfate [extracellular] -> 2 Na+ [cytosol] + sulfate [cytosol]. HMR_7699, encoded by (SLC13A1) or (SLC13A4).
- 2 ATP [cytosol] + 2 H2O [cytosol] + sulfate [cytosol] -> 2 ADP [cytosol] + 2 Pi [cytosol] + sulfate [extracellular]. HMR_1913, no gene assigned.
- 3 Na+ [extracellular] + sulfate [extracellular] -> 3 Na+ [cytosol] + sulfate [cytosol]. HMR_7700, encoded by SLC13A1.
- oxalate [cytosol] + 2 sulfate [extracellular] -> oxalate [extracellular] + 2 sulfate [cytosol]. HMR_8736, encoded by SLC26A6.
- 2 HCO3- [cytosol] + oxalate [extracellular] -> 2 HCO3- [extracellular] + oxalate [cytosol]. HMR_7902, encoded by (SLC26A3) or (SLC26A1) or (SLC26A2).
- 2 chloride [extracellular] + oxalate [cytosol] -> 2 chloride [cytosol] + oxalate [extracellular]. HMR_6531, encoded by SLC26A6.
- 2 H+ [extracellular] + sulfate [extracellular] -> 2 H+ [cytosol] + sulfate [cytosol]. HMR_9590, encoded by (SLC26A1) or (SLC26A2).
- 2 chloride [extracellular] + HCO3- [cytosol] -> 2 chloride [cytosol] + HCO3- [extracellular]. HMR_6532, encoded by (SLC4A8) or (SLC4A10) or (SLC26A6).
- 2 chloride [extracellular] + hydroxide [cytosol] -> 2 chloride [cytosol] + hydroxide [extracellular]. HMR_6533, encoded by SLC26A6.
- 5-formyl-THF [cytosol] + hydroxide [extracellular] -> 5-formyl-THF [extracellular] + hydroxide [cytosol]. HMR_7682, encoded by SLC19A1.
- 5-formyl-THF [extracellular] + hydroxide [cytosol] -> 5-formyl-THF [cytosol] + hydroxide [extracellular]. (reversible), encoded by SLC19A1.
- 5-methyl-THF [cytosol] + hydroxide [extracellular] -> 5-methyl-THF [extracellular] + hydroxide [cytosol]. HMR_7683, encoded by SLC19A1.
- 5-methyl-THF [extracellular] -> 5-methyl-THF [cytosol]. (reversible), encoded by (FOLR1) or (FOLR3).
- 5-methyl-THF [cytosol] -> 5-methyl-THF [extracellular]. HMR_3916, encoded by (FOLR1) or (FOLR3).
- 5-methyl-THF [extracellular] + hydroxide [cytosol] -> 5-methyl-THF [cytosol] + hydroxide [extracellular]. (reversible), encoded by SLC19A1.
- folate [cytosol] + hydroxide [extracellular] -> folate [extracellular] + hydroxide [cytosol]. HMR_7684, encoded by SLC19A1.
- folate [extracellular] -> folate [cytosol]. HMR_5007, no gene assigned.
- folate [extracellular] + hydroxide [cytosol] -> folate [cytosol] + hydroxide [extracellular]. (reversible), encoded by SLC19A1.
- hydroxide [extracellular] + THF [cytosol] -> hydroxide [cytosol] + THF [extracellular]. HMR_7685, encoded by SLC19A1.
- hydroxide [cytosol] + thiamin-P [extracellular] -> hydroxide [extracellular] + thiamin-P [cytosol]. HMR_7686, encoded by SLC19A1.
- 3 hydroxide [extracellular] + thiamin-PPP [cytosol] -> 3 hydroxide [cytosol] + thiamin-PPP [extracellular]. HMR_7687, encoded by SLC19A1.
- hydroxide [cytosol] + THF [extracellular] -> hydroxide [extracellular] + THF [cytosol]. (reversible), encoded by SLC19A1.
- hydroxide [extracellular] + thiamin-P [cytosol] -> hydroxide [cytosol] + thiamin-P [extracellular]. (reversible), encoded by SLC19A1.
- chloride [extracellular] + 2 HCO3- [cytosol] -> chloride [cytosol] + 2 HCO3- [extracellular]. HMR_6534, encoded by (SLC26A8) or (SLC26A7) or (SLC26A2) or (SLC26A9).
- chloride [extracellular] + 2 iodide [cytosol] -> chloride [cytosol] + 2 iodide [extracellular]. HMR_8671, encoded by SLC26A4.
- iodide [extracellular] + Na+ [extracellular] -> iodide [cytosol] + Na+ [cytosol]. HMR 6989, encoded by SLC5A5.
- iodide [cytosol] -> iodide [extracellular]. HMR_7739, encoded by (ENSG00000139357) or (SLC5A8).
- iodide [extracellular] + 2 Na+ [extracellular] -> iodide [cytosol] + 2 Na+ [cytosol]. HMR_8924, encoded by SLC5A5.
- beta-alanine [extracellular] + chloride [extracellular] + 2 Na+ [extracellular] -> beta-alanine [cytosol] + chloride [cytosol] + 2 Na+ [cytosol]. HMR_9601, encoded by (ENSG00000087916) or (SLC6A6) or (SLC6A9).
- ATP [cytosol] + 3 beta-alanine [cytosol] + H2O [cytosol] -> ADP [cytosol] + 3 beta-alanine [extracellular] + Pi [cytosol]. HMR_7736, encoded by SLC32A1.
- beta-alanine [extracellular] -> beta-alanine [cytosol]. HMR_4952, no gene assigned.
- beta-alanine [extracellular] + 2 chloride [extracellular] + 3 Na+ [extracellular] -> beta-alanine [cytosol] + 2 chloride [cytosol] + 3 Na+ [cytosol]. HMR 9602, encoded by SLC6A12.
- betaine [extracellular] + 2 chloride [extracellular] + 3 Na+ [extracellular] -> betaine [cytosol] + 2 chloride [cytosol] + 3 Na+ [cytosol]. HMR 9603, encoded by SLC6A12.
- 4-aminobutyrate [extracellular] + 2 chloride [extracellular] + 3 Na+ [extracellular] -> 4-aminobutyrate [cytosol] + 2 chloride [cytosol] + 3 Na+ [cytosol]. HMR 9604, encoded by SLC6A12.
- 3 4-aminobutyrate [cytosol] + ATP [cytosol] + H2O [cytosol] -> 3 4-aminobutyrate [extracellular] + ADP [cytosol] + Pi [cytosol]. HMR_7738, encoded by SLC32A1.
- 4-aminobutyrate [extracellular] + 2 Na+ [extracellular] -> 4-aminobutyrate [cytosol] + 2 Na+ [cytosol]. HMR_4691, encoded by (SLC6A13) or (SLC6A12) or (SLC6A11) or (SLC6A1).
- 4-aminobutyrate [extracellular] + H+ [extracellular] -> 4-aminobutyrate [cytosol] + H+ [cytosol]. HMR_8354, encoded by SLC36A1.
- 4-aminobutyrate [extracellular] + chloride [extracellular] + 2 Na+ [extracellular] -> 4-aminobutyrate [cytosol] + chloride [cytosol] + 2 Na+ [cytosol]. HMR 9613, encoded by (SLC6A13) or (SLC6A11) or (SLC6A1).
- chloride [extracellular] + choline [extracellular] + Na+ [extracellular] -> chloride [cytosol] + choline [cytosol] + Na+ [cytosol]. HMR 9620, encoded by SLC5A7.
- choline [cytosol] -> choline [extracellular]. HMR_4954, encoded by (SLC44A1) or (SLC22A2) or (SLC44A2) or (SLC44A5) or (SLC44A3) or (SLC22A1) or (SLC22A5) or (SLC44A4) or (ENSG00000206269) or (SLC44A4) or (SLC44A4).
- choline [extracellular] + Na+ [extracellular] -> choline [cytosol] + Na+ [cytosol]. HMR_7734, encoded by SLC5A7.
- choline [extracellular] -> choline [cytosol]. (reversible), encoded by (SLC44A1) or (SLC22A2) or (SLC44A2) or (SLC44A5) or (SLC44A3) or (SLC22A1) or (SLC22A5) or (SLC44A4) or (ENSG00000206269) or (SLC44A4) or (SLC44A4).
- estradiol-17beta 3-glucuronide [extracellular] + HCO3- [cytosol] -> estradiol-17beta 3-glucuronide [cytosol] + HCO3- [extracellular]. HMR_7651, encoded by (SLCO1A2) or (SLCO4A1) or (SLCO1B3) or (SLCO1B1) or (SLCO1C1).
- ATP [cytosol] + estradiol-17beta 3-glucuronide [cytosol] + H2O [cytosol] -> ADP [cytosol] + estradiol-17beta 3-glucuronide [extracellular] + Pi [cytosol]. HMR_7650, encoded by ABCC4.
- 2 HCO3- [cytosol] + Na+ [cytosol] -> 2 HCO3- [extracellular] + Na+ [extracellular]. HMR_8076, encoded by (SLC4A7) or (SLC4A4) or (SLC4A9) or (SLC4A5).
- 3 HCO3- [cytosol] + Na+ [cytosol] -> 3 HCO3- [extracellular] + Na+ [extracellular]. HMR_8077, encoded by (SLC4A7) or (SLC4A4) or (SLC4A9) or (SLC4A5).
- HCO3- [cytosol] + leukotriene C4 [extracellular] -> HCO3- [extracellular] + leukotriene C4 [cytosol]. HMR_8551, encoded by (SLCO1B3) or (SLCO1B1).
- leukotriene C4 [cytosol] -> leukotriene C4 [extracellular]. HMR_1082, encoded by ABCC1.
- bilirubin [extracellular] + HCO3- [cytosol] -> bilirubin [cytosol] + HCO3- [extracellular]. HMR_8635, encoded by SLCO1B1.
- cholate [extracellular] + HCO3- [cytosol] -> cholate [cytosol] + HCO3- [extracellular]. HMR_8659, encoded by (SLCO1A2) or (SLCO1B3) or (SLCO1B1).
- 2 ATP [cytosol] + cholate [cytosol] + 2 H2O [cytosol] -> 2 ADP [cytosol] + cholate [extracellular] + 2 Pi [cytosol]. HMR_1849, encoded by (ABCB11) or (ABCC3).
- cholate [extracellular] + 2 Na+ [extracellular] -> cholate [cytosol] + 2 Na+ [cytosol]. HMR_8660, encoded by (SLC10A1) or (SLC10A2).
- ATP [cytosol] + cholate [cytosol] + H2O [cytosol] -> ADP [cytosol] + cholate [extracellular] + Pi [cytosol]. HMR_8658, encoded by (ABCB11) or (ABCC3).
- dehydroepiandrosterone sulfate [extracellular] + HCO3- [cytosol] -> dehydroepiandrosterone sulfate [cytosol] + HCO3- [extracellular]. HMR_8847, encoded by (SLCO1A2) or (SLCO1B3) or (SLCO1B1) or (SLCO2B1).
- glycocholate [extracellular] + HCO3- [cytosol] -> glycocholate [cytosol] + HCO3- [extracellular]. HMR_8879, encoded by (SLCO1A2) or (SLCO1B3) or (SLCO1B1).
- 2 ATP [cytosol] + glycocholate [cytosol] + 2 H2O [cytosol] -> 2 ADP [cytosol] + glycocholate [extracellular] + 2 Pi [cytosol]. HMR_1851, no gene assigned.
- glycocholate [extracellular] + lepidimoide [extracellular] -> glycocholate [cytosol] + lepidimoide [cytosol]. (reversible), no gene assigned.
- glycocholate [cytosol] + lepidimoide [cytosol] -> glycocholate [extracellular] + lepidimoide [extracellular]. HMR_1852, no gene assigned.
- glycochenodeoxycholate [extracellular] + lepidimoide [extracellular] -> glycochenodeoxycholate [cytosol] + lepidimoide [cytosol]. (reversible), no gene assigned.
- 2 ATP [cytosol] + glycochenodeoxycholate [cytosol] + 2 H2O [cytosol] -> 2 ADP [cytosol] + glycochenodeoxycholate [extracellular] + 2 Pi [cytosol]. HMR_1858, no gene assigned.
- glycochenodeoxycholate [cytosol] + lepidimoide [cytosol] -> glycochenodeoxycholate [extracellular] + lepidimoide [extracellular]. HMR_1859, no gene assigned.
- HCO3- [cytosol] + prostaglandin D2 [extracellular] -> HCO3- [extracellular] + prostaglandin D2 [cytosol]. HMR_8932, encoded by SLCO2A1.
- HCO3- [cytosol] + prostaglandin E1 [extracellular] -> HCO3- [extracellular] + prostaglandin E1 [cytosol]. HMR_8933, encoded by SLCO2A1.
- ATP [cytosol] + H2O [cytosol] + prostaglandin E1 [cytosol] -> ADP [cytosol] + Pi [cytosol] + prostaglandin E1 [extracellular]. HMR_8934, encoded by ABCC4.
- prostaglandin E1 [extracellular] -> prostaglandin E1 [cytosol]. HMR_6268, encoded by (SLCO2A1) or (SLCO3A1).
- prostaglandin F2alpha [extracellular] -> prostaglandin F2alpha [cytosol]. HMR_6247, encoded by (SLC22A2) or (SLC22A3) or (SLCO2A1) or (SLC22A1).
- prostaglandin E3 [extracellular] -> prostaglandin E3 [cytosol]. (reversible), no gene assigned.
- prostaglandin E3 [cytosol] -> prostaglandin E3 [extracellular]. HMR_6269, no gene assigned.
- prostaglandin D3 [extracellular] -> prostaglandin D3 [cytosol]. (reversible), no gene assigned.
- prostaglandin D3 [cytosol] -> prostaglandin D3 [extracellular]. HMR_6267, no gene assigned.
- prostaglandin D2 [extracellular] -> prostaglandin D2 [cytosol]. HMR_6266, encoded by SLCO2A1.
- prostaglandin D1 [extracellular] -> prostaglandin D1 [cytosol]. (reversible), no gene assigned.
- prostaglandin D1 [cytosol] -> prostaglandin D1 [extracellular]. HMR_6265, no gene assigned.
- prostaglandin C2 [cytosol] -> prostaglandin C2 [extracellular]. HMR_6264, no gene assigned.
- prostaglandin C2 [extracellular] -> prostaglandin C2 [cytosol]. (reversible), no gene assigned.
- prostaglandin C1 [cytosol] -> prostaglandin C1 [extracellular]. HMR_6263, no gene assigned.
- prostaglandin C1 [extracellular] -> prostaglandin C1 [cytosol]. (reversible), no gene assigned.
- prostaglandin B2 [cytosol] -> prostaglandin B2 [extracellular]. HMR_6262, no gene assigned.
- prostaglandin B2 [extracellular] -> prostaglandin B2 [cytosol]. (reversible), no gene assigned.
- prostaglandin B1 [cytosol] -> prostaglandin B1 [extracellular]. HMR_6261, no gene assigned.
- prostaglandin B1 [extracellular] -> prostaglandin B1 [cytosol]. (reversible), no gene assigned.
- prostaglandin A2 [cytosol] -> prostaglandin A2 [extracellular]. HMR_6260, no gene assigned.
- prostaglandin A2 [extracellular] -> prostaglandin A2 [cytosol]. (reversible), no gene assigned.
- prostaglandin A1 [cytosol] -> prostaglandin A1 [extracellular]. HMR_6259, no gene assigned.
- prostaglandin A1 [extracellular] -> prostaglandin A1 [cytosol]. (reversible), no gene assigned.
- leukotriene F4 [cytosol] -> leukotriene F4 [extracellular]. HMR_6256, no gene assigned.
- leukotriene F4 [extracellular] -> leukotriene F4 [cytosol]. (reversible), no gene assigned.
- leukotriene B4 [cytosol] -> leukotriene B4 [extracellular]. HMR_6255, no gene assigned.
- leukotriene B4 [extracellular] -> leukotriene B4 [cytosol]. (reversible), no gene assigned.
- leukotriene A4 [cytosol] -> leukotriene A4 [extracellular]. HMR_6254, no gene assigned.
- leukotriene A4 [extracellular] -> leukotriene A4 [cytosol]. (reversible), no gene assigned.
- LTD4 [cytosol] -> LTD4 [extracellular]. HMR_6251, no gene assigned.
- LTD4 [extracellular] -> LTD4 [cytosol]. (reversible), no gene assigned.
- serotonin [cytosol] -> serotonin [extracellular]. HMR_6243, encoded by (SLC22A2) or (SLC22A3) or (SLC29A4) or (SLC22A1).
- 2 K+ [cytosol] + 2 Na+ [extracellular] + serotonin [extracellular] -> 2 K+ [extracellular] + 2 Na+ [cytosol] + serotonin [cytosol]. HMR_6244, encoded by SLC6A4.
- Na+ [extracellular] + serotonin [extracellular] -> Na+ [cytosol] + serotonin [cytosol]. HMR 9612, no gene assigned.
- serotonin [extracellular] -> serotonin [cytosol]. (reversible), encoded by (SLC22A2) or (SLC22A3) or (SLC29A4) or (SLC22A1).
- noradrenaline [cytosol] -> noradrenaline [extracellular]. HMR_6241, encoded by (SLC22A2) or (SLC22A3) or (SLC29A4) or (SLC22A1).
- 2 Na+ [extracellular] + noradrenaline [extracellular] -> 2 Na+ [cytosol] + noradrenaline [cytosol]. HMR_6242, encoded by (SLC6A2) or (SLC6A3).
- 2 ATP [cytosol] + 2 H2O [cytosol] + 3 noradrenaline [cytosol] -> 2 ADP [cytosol] + 3 noradrenaline [extracellular] + 2 Pi [cytosol]. HMR_7637, encoded by (SLC18A1) or (SLC18A2).
- Na+ [extracellular] + noradrenaline [extracellular] -> Na+ [cytosol] + noradrenaline [cytosol]. HMR 9615, encoded by (SLC6A2) or (SLC6A3).
- noradrenaline [extracellular] -> noradrenaline [cytosol]. (reversible), encoded by (SLC22A2) or (SLC22A3) or (SLC29A4) or (SLC22A1).
- leukotriene E4 [cytosol] -> leukotriene E4 [extracellular]. HMR_1086, no gene assigned.
- leukotriene E4 [extracellular] -> leukotriene E4 [cytosol]. (reversible), no gene assigned.
- dehydroepiandrosterone sulfate [extracellular] -> dehydroepiandrosterone sulfate [cytosol]. HMR_6249, encoded by (ABCC11) or (SLCO2B1).
- estrone 3-sulfate [extracellular] -> estrone 3-sulfate [cytosol]. HMR_6248, encoded by SLCO2B1.
- estrone 3-sulfate [extracellular] + 2 Na+ [extracellular] -> estrone 3-sulfate [cytosol] + 2 Na+ [cytosol]. HMR_7946, encoded by (SLC10A1) or (SLC10A2).
- bilirubin-bisglucuronoside [extracellular] -> bilirubin-bisglucuronoside [cytosol]. (reversible), no gene assigned.
- 2 ATP [cytosol] + 2 H2O [cytosol] + taurochenodeoxycholate [cytosol] -> 2 ADP [cytosol] + 2 Pi [cytosol] + taurochenodeoxycholate [extracellular]. HMR_1860, no gene assigned.
- 2 ATP [peroxisome] + 2 H2O [peroxisome] + taurochenodeoxycholate [peroxisome] -> 2 ADP [peroxisome] + 2 Pi [peroxisome] + taurochenodeoxycholate [extracellular]. HMR_1861, no gene assigned.
- ATP [endoplasmic reticulum] + bilirubin-bisglucuronoside [endoplasmic reticulum] + H2O [endoplasmic reticulum] -> ADP [endoplasmic reticulum] + bilirubin-bisglucuronoside [extracellular] + Pi [endoplasmic reticulum]. HMR_1895, encoded by (ABCC2) or (ABCC1).
- ATP [endoplasmic reticulum] + bilirubin-monoglucuronoside [endoplasmic reticulum] + H2O [endoplasmic reticulum] -> ADP [endoplasmic reticulum] + bilirubin-monoglucuronoside [extracellular] + Pi [endoplasmic reticulum]. HMR 1897, encoded by (ABCC2) or (ABCC1).
- Ca2+ [cytosol] + 4 Li+ [extracellular] -> Ca2+ [extracellular] + 4 Li+ [cytosol]. HMR_9580, encoded by SLC8B1.
- H+ [cytosol] + quinidine [extracellular] -> H+ [extracellular] + quinidine [cytosol]. HMR_9585, encoded by SLC67A1.
- Mg2+ [extracellular] -> Mg2+ [cytosol]. HMR_9586, encoded by (SLC41A1) or (SLC41A2).
- Cu2+ [extracellular] -> Cu2+ [cytosol]. HMR_9587, encoded by SLC31A1.
- 1-acylglycerol-chylomicron pool [extracellular] -> 1-acylglycerol-chylomicron pool [cytosol]. HMR_0004, no gene assigned.
- 1-acylglycerol-VLDL pool [extracellular] -> 1-acylglycerol-VLDL pool [cytosol]. HMR_0009, no gene assigned.
- NEFA blood pool in -> 0.0048 (10Z)-heptadecenoic acid + 0.0016 (11Z,14Z)-eicosadienoic acid + 0.0016 (11Z,14Z,17Z)-eicosatrienoic acid + 0.0001 (13Z)-eicosenoic acid + 0.0001 (13Z)-octadecenoic acid + 0.0001 (13Z,16Z)-docosadienoic acid + 0.0001 (4Z,7Z,10Z,13Z,16Z)-DPA + 0.0001 (6Z,9Z)-octadecadienoic acid + 0.0001 (6Z,9Z,12Z,15Z,18Z)-TPA + 0.0001 (6Z,9Z,12Z,15Z,18Z,21Z)-THA + 0.0001 (7Z)-octadecenoic acid + 0.0001 (7Z)-tetradecenoic acid + 0.0001 (9E)-tetradecenoic acid + 0.0001 (9Z,12Z,15Z,18Z)-TTA + 0.0001 (9Z,12Z,15Z,18Z,21Z)-TPA + 0.0001 10,13,16,19-docosatetraenoic acid + 0.0001 10,13,16-docosatriynoic acid + 0.0001 12,15,18,21-tetracosatetraenoic acid + 0.0001 13,16,19-docosatrienoic acid + 0.0001 7-palmitoleic acid + 0.0001 8,11-eicosadienoic acid + 0.0001 9-eicosenoic acid + 0.0001 9-heptadecylenic acid + 0.0017 adrenic acid + 0.0137 arachidonate + 0.0007 behenic acid + 0.0005 cerotic acid + 0.0001 cis-cetoleic acid + 0.0002 cis-erucic acid + 0.0001 cis-gondoic acid + 0.0001 cis-vaccenic acid + 0.0046 DHA + 0.0025 dihomo-gamma-linolenate + 0.0019 DPA + 0.0011 eicosanoate + 0.0001 elaidate + 0.002 EPA + 0.0048 gamma-linolenate + 0.0001 henicosanoic acid + 0.0034 lauric acid + 0.0012 lignocerate + 0.071 linoleate + 0.0005 linolenate + 0.0056 margaric acid + 0.0005 mead acid + 0.0283 myristic acid + 0.0003 nervonic acid + 0.0001 nonadecylic acid + 0.3746 oleate + 0.0001 omega-3-arachidonic acid + 0.2949 palmitate + 0.0686 palmitolate + 0.003 pentadecylic acid + 0.0001 physeteric acid + 0.1031 stearate + 0.0001 stearidonic acid + 0.0002 tricosanoic acid + 0.0001 tridecylic acid + 0.0001 ximenic acid in the extracellular. HMR 0015, no gene assigned.
- SMCFA-blood-pool -> 0.125 butyrate + 0.125 decanoic acid + 0.125 heptylic acid + 0.125 hexanoic acid + 0.125 nonanoic acid + 0.125 octanoic acid + 0.125 undecylic acid + 0.125 valeric acid in the extracellular. HMR 0017, no gene assigned.
- cholesterol-ester pool [extracellular] -> cholesterol-ester pool [lysosome]. HMR 0019, encoded by SCARB1.
- ATP [cytosol] + H2O [cytosol] + tridecylic acid [cytosol] -> ADP [cytosol] + Pi [cytosol] + tridecylic acid [extracellular]. HMR 0194, encoded by ABCA1.
- ATP [cytosol] + H2O [cytosol] + myristic acid [cytosol] -> ADP [cytosol] + myristic acid [extracellular] + Pi [cytosol]. HMR_0198, encoded by ABCA1.
- (9E)-tetradecenoic acid [cytosol] + ATP [cytosol] + H2O [cytosol] -> (9E)-tetradecenoic acid [extracellular] + ADP [cytosol] + Pi [cytosol]. HMR_0202, encoded by ABCA1.
- (7Z)-tetradecenoic acid [cytosol] + ATP [cytosol] + H2O [cytosol] -> (7Z)-tetradecenoic acid [extracellular] + ADP [cytosol] + Pi [cytosol]. HMR 0207, encoded by ABCA1.
- ATP [cytosol] + H2O [cytosol] + physeteric acid [cytosol] -> ADP [cytosol] + physeteric acid [extracellular] + Pi [cytosol]. HMR 0211, encoded by ABCA1.
- ATP [cytosol] + H2O [cytosol] + pentadecylic acid [cytosol] -> ADP [cytosol] + pentadecylic acid [extracellular] + Pi [cytosol]. HMR 0215, encoded by ABCA1.
- ATP [cytosol] + H2O [cytosol] + palmitate [cytosol] -> ADP [cytosol] + palmitate [extracellular] + Pi [cytosol]. HMR_0224, encoded by ABCA1.
- ATP [cytosol] + H2O [cytosol] + palmitolate [cytosol] -> ADP [cytosol] + palmitolate [extracellular] + Pi [cytosol]. HMR_0231, encoded by ABCA1.
- 7-palmitoleic acid [cytosol] + ATP [cytosol] + H2O [cytosol] -> 7-palmitoleic acid [extracellular] + ADP [cytosol] + Pi [cytosol]. HMR 0235, encoded by ABCA1.
- ATP [cytosol] + H2O [cytosol] + margaric acid [cytosol] -> ADP [cytosol] + margaric acid [extracellular] + Pi [cytosol]. HMR 0239, encoded by ABCA1.
- (10Z)-heptadecenoic acid [cytosol] + ATP [cytosol] + H2O [cytosol] -> (10Z)-heptadecenoic acid [extracellular] + ADP [cytosol] + Pi [cytosol]. HMR 0243, encoded by ABCA1.
- 9-heptadecylenic acid [cytosol] + ATP [cytosol] + H2O [cytosol] -> 9-heptadecylenic acid [extracellular] + ADP [cytosol] + Pi [cytosol]. HMR 0247, encoded by ABCA1.
- ATP [cytosol] + H2O [cytosol] + stearate [cytosol] -> ADP [cytosol] + Pi [cytosol] + stearate [extracellular]. HMR 0253, encoded by ABCA1.
- (13Z)-octadecenoic acid [cytosol] + ATP [cytosol] + H2O [cytosol] -> (13Z)-octadecenoic acid [extracellular] + ADP [cytosol] + Pi [cytosol]. HMR 0257, encoded by ABCA1.
- ATP [cytosol] + cis-vaccenic acid [cytosol] + H2O [cytosol] -> ADP [cytosol] + cis-vaccenic acid [extracellular] + Pi [cytosol]. HMR 0261, encoded by ABCA1.
- ATP [cytosol] + H2O [cytosol] + oleate [cytosol] -> ADP [cytosol] + oleate [extracellular] + Pi [cytosol]. HMR_0265, encoded by ABCA1.
- ATP [cytosol] + elaidate [cytosol] + H2O [cytosol] -> ADP [cytosol] + elaidate [extracellular] + Pi [cytosol]. HMR_0269, encoded by ABCA1.
- (7Z)-octadecenoic acid [cytosol] + ATP [cytosol] + H2O [cytosol] -> (7Z)-octadecenoic acid [extracellular] + ADP [cytosol] + Pi [cytosol]. HMR 0273, encoded by ABCA1.
- (6Z,9Z)-octadecadienoic acid [cytosol] + ATP [cytosol] + H2O [cytosol] -> (6Z,9Z)-octadecadienoic acid [extracellular] + ADP [cytosol] + Pi [cytosol]. HMR 0277, encoded by ABCA1.
- ATP [cytosol] + H2O [cytosol] + nonadecylic acid [cytosol] -> ADP [cytosol] + nonadecylic acid [extracellular] + Pi [cytosol]. HMR 0281, encoded by ABCA1.
- ATP [cytosol] + eicosanoate [cytosol] + H2O [cytosol] -> ADP [cytosol] + eicosanoate [extracellular] + Pi [cytosol]. HMR 0287, encoded by ABCA1.
- (13Z)-eicosenoic acid [cytosol] + ATP [cytosol] + H2O [cytosol] -> (13Z)-eicosenoic acid [extracellular] + ADP [cytosol] + Pi [cytosol]. HMR 0291, encoded by ABCA1.
- ATP [cytosol] + cis-gondoic acid [cytosol] + H2O [cytosol] -> ADP [cytosol] + cis-gondoic acid [extracellular] + Pi [cytosol]. HMR_0295, encoded by ABCA1.
- 9-eicosenoic acid [cytosol] + ATP [cytosol] + H2O [cytosol] -> 9-eicosenoic acid [extracellular] + ADP [cytosol] + Pi [cytosol]. HMR 0299, encoded by ABCA1.
- 8,11-eicosadienoic acid [cytosol] + ATP [cytosol] + H2O [cytosol] -> 8,11-eicosadienoic acid [extracellular] + ADP [cytosol] + Pi [cytosol]. HMR 0303, encoded by ABCA1.
- ATP [cytosol] + H2O [cytosol] + mead acid [cytosol] -> ADP [cytosol] + mead acid [extracellular] + Pi [cytosol]. HMR 0307, encoded by ABCA1.
- ATP [cytosol] + H2O [cytosol] + henicosanoic acid [cytosol] -> ADP [cytosol] + henicosanoic acid [extracellular] + Pi [cytosol]. HMR 0311, encoded by ABCA1.
- ATP [cytosol] + behenic acid [cytosol] + H2O [cytosol] -> ADP [cytosol] + behenic acid [extracellular] + Pi [cytosol]. HMR 0317, encoded by ABCA1.
- ATP [cytosol] + cis-erucic acid [cytosol] + H2O [cytosol] -> ADP [cytosol] + cis-erucic acid [extracellular] + Pi [cytosol]. HMR 0321, encoded by ABCA1.
- ATP [cytosol] + cis-cetoleic acid [cytosol] + H2O [cytosol] -> ADP [cytosol] + cis-cetoleic acid [extracellular] + Pi [cytosol]. HMR 0325, encoded by ABCA1.
- ATP [cytosol] + H2O [cytosol] + tricosanoic acid [cytosol] -> ADP [cytosol] + Pi [cytosol] + tricosanoic acid [extracellular]. HMR 0329, encoded by ABCA1.
- ATP [cytosol] + H2O [cytosol] + lignocerate [cytosol] -> ADP [cytosol] + lignocerate [extracellular] + Pi [cytosol]. HMR_0335, encoded by ABCA1.
- ATP [cytosol] + H2O [cytosol] + nervonic acid [cytosol] -> ADP [cytosol] + nervonic acid [extracellular] + Pi [cytosol]. HMR_0339, encoded by ABCA1.
- ATP [cytosol] + cerotic acid [cytosol] + H2O [cytosol] -> ADP [cytosol] + cerotic acid [extracellular] + Pi [cytosol]. HMR 0343, encoded by ABCA1.
- ATP [cytosol] + H2O [cytosol] + ximenic acid [cytosol] -> ADP [cytosol] + Pi [cytosol] + ximenic acid [extracellular]. HMR 0347, encoded by ABCA1.
- ATP [cytosol] + H2O [cytosol] + linolenate [cytosol] -> ADP [cytosol] + linolenate [extracellular] + Pi [cytosol]. HMR_0351, encoded by ABCA1.
- ATP [cytosol] + H2O [cytosol] + stearidonic acid [cytosol] -> ADP [cytosol] + Pi [cytosol] + stearidonic acid [extracellular]. HMR_0355, encoded by ABCA1.
- ATP [cytosol] + H2O [cytosol] + omega-3-arachidonic acid [cytosol] -> ADP [cytosol] + omega-3-arachidonic acid [extracellular] + Pi [cytosol]. HMR 0359, encoded by ABCA1.
- ATP [cytosol] + EPA [cytosol] + H2O [cytosol] -> ADP [cytosol] + EPA [extracellular] + Pi [cytosol]. HMR 0363, encoded by ABCA1.